One subsystem of iPN730 (itsamit/Lachancea-kluyveri), a genome-scale metabolic model of an organism or community that the file does not name: 3 reactions and 3 genes.
The model file names no subsystems; reactions are grouped by the subsystem or pathway that their identifiers have in BiGG, VMH, KEGG or MetaCyc, so a group may be only a fragment of its pathway.

reaction | equation | compartment | EC | gene rule | PMID
adenosylmethionine 8 amino 7 oxononanoate transaminase | 8 Amino 7 oxononanoate + S Adenosyl L methionine ⇌ S Adenosyl 4 methylthio 2 oxobutanoate + 7 8 Diaminononanoate | cytosol | 2.6.1.62 | PCCGCIGL_07408 | -
dethiobiotin synthase | ATP + CO2 + 7 8 Diaminononanoate ⇌ ADP + Dethiobiotin + 3 H plus + Phosphate | cytosol | 6.3.3.3 | PCCGCIGL_07407 | -
biotin acetyl CoA carboxylase ligase | ATP + BIOT + H plus → Biotinyl 5 AMP + PPi | cytosol | 6.2.1.11, 6.3.4.10, 6.3.4.11 | PCCGCIGL_05078 | -

Genes: PCCGCIGL_07408, PCCGCIGL_07407, PCCGCIGL_05078

Subsystem: Biotin metabolism